Carbohydrates and related molecules in an organism or community that the file does not name
Subsystem of SRR9205703.asm1 (Gibbons-Lab/2021_microbiome_course_data), a genome-scale metabolic model of an organism or community that the file does not name. It holds 6 reactions and 4 genes.
The model file names no subsystems; reactions are grouped by the subsystem or pathway that their identifiers have in BiGG, VMH, KEGG or MetaCyc, so a group may be only a fragment of its pathway.

reaction | equation | compartment | EC | gene rule | PMID
ALDD5: Aldehyde dehydrogenase  pentanal  NAD | H2O + NAD+ + Pentanal → 2 H+ + NADH + Pentanoate | cytosol | 1.2.1.19, 1.2.1.24, 1.2.1.3 | - | -
FORAMD | Formamide + H2O → Formate + Ammonium | cytosol | 3.5.1.49 | - | -
INSCR: Inositol catabolic reactions  lumped | 2-Inosose + ATP → ADP + Dihydroxyacetone phosphate + 2 H+ + Malonate semialdehyde | cytosol | - | k141_42_213 | -
LAAF: Alpha N arabinofuranosidase | Alpha L Arabinan + 3 H2O → 3 L-Arabinose | extracellular space | - | k141_41_21 | -
PGMT_B: B phosphoglucomutase | Beta D glucose 6 phosphate ⇌ Beta D Glucose 1 phosphate | cytosol | 5.4.2.6 | k141_13_20 | -
SUCD5_BS: Succinate dehydrogenase | FADH2 [cytosol] + 2 H+ [extracellular space] + Menaquinone 7 [cytosol] → FAD [cytosol] + 2 H+ [cytosol] + Menaquinol 7 [cytosol] | several | - | k141_2_105 | -